Pathway: Nucleotide excision repair - Polaribacter sp. ALD11
KEGG pathway poa03420
Organism: Polaribacter sp. ALD11 (Prokaryotes > Bacteria > Bacteroidota > Polaribacter)
Genes are placed on KEGG's reference pathway by orthology. The organism may not use every step.
Only part of this genome's gene assignments is listed here.
Class: Genetic Information Processing > Replication and repair

Genes:
- CW731_00065: DNA ligase (NAD(+)) LigA [K01972; EC 6.5.1.2]
- CW731_09130: DNA polymerase I [K02335; EC 2.7.7.7]
- CW731_01455: ATP-dependent DNA helicase [K03657; EC 5.6.2.4]
- mfd (CW731_09340): transcription-repair coupling factor [K03723; EC 5.6.2.4]
